431947.7 (emmamglass/PATHGENN): Pyrimidine metabolism
Organism: Porphyromonas gingivalis ATCC 33277
57 reactions and 41 genes.
The model file names no subsystems; reactions are grouped by the subsystem or pathway that their identifiers have in BiGG, VMH, KEGG or MetaCyc, so a group may be only a fragment of its pathway.
Identifiers like pgn:PGN_1447 are KEGG genes, often of other species, which seem to stand in for this genome's matching genes.

1. CTP synthase (rxn33242_c), EC 6.3.4.2
   UTP + H2O + ATP + L-Glutamine => CTP + ADP + Phosphate + L-Glutamate + 2 H+  (cytosol)
   Genes: pgn:PGN_1447

2. Utp:Ammonia Ligase (Adp-Forming) (rxn32058_c), EC 6.3.4.2
   ATP + NH3 + UTP => ADP + Phosphate + CTP + 2 H+  (cytosol)
   Genes: pgn:PGN_1447

3. OPRT (rxn38243_c), EC 2.4.2.10
   Orotidylic acid + PPi + H+ <=> PRPP + Orotate  (cytosol)
   Genes: pgn:PGN_1140

4. UMP diphosphorylase (rxn29942_c), EC 2.4.2.9
   Uracil + PRPP => PPi + H+ + UMP  (cytosol)
   Genes: pgi:PG_0752

5. Ump Kinase (rxn32095_c), EC 2.7.4.14, 2.7.4.22, 2.7.4.4
   ATP + H+ + UMP <=> UDP + ADP  (cytosol)
   Genes: pgn:PGN_0646 or pgi:PG_1902

6. Rxnqt-4150 (rxn31059_c), EC 3.1.3.5
   H2O + UMP => Phosphate + Uridine  (cytosol)
   Genes: bxy:BXY_10430 or pgi:PG_2163 or csh:Closa_3590

7. Cytidine Deaminase (rxn33463_c), EC 3.5.4.5
   Cytidine + H2O + H+ <=> Uridine + NH3  (cytosol)
   Genes: pgi:PG_0030

8. Uridine:Phosphate Alpha-D-Ribosyltransferase (rxn01366_c), EC 2.4.2.2, 2.4.2.3
   Phosphate + Uridine <=> Uracil + Ribose 1-phosphate  (cytosol)
   Genes: pgi:PG_1371

9. deoxyuridine:orthophosphate 2-deoxy-D-ribosyltransferase (rxn01799_c), EC 2.4.2.1, 2.4.2.23, 2.4.2.3
   Phosphate + Deoxyuridine <=> Uracil + deoxyribose-1-phosphate  (cytosol)
   Genes: pgi:PG_1371 or pgi:PG_0558

10. 5,6-Dihydrouracil:NAD+ oxidoreductase (rxn00719_c), EC 1.3.1.1
   Hydrouracil + NAD <=> NADH + H+ + Uracil  (cytosol)
   Genes: cpor:BED41_04860

11. ITP:uridine 5'-phosphotransferase (rxn00715_c), EC 2.7.1.48
   ITP + Uridine <=> IDP + H+ + UMP  (cytosol)
   Genes: pgn:PGN_1722 or pgn:PGN_0375

12. ITP:cytidine 5'-phosphotransferase (rxn00707_c), EC 2.7.1.48
   ITP + Cytidine <=> CMP + H+ + IDP  (cytosol)
   Genes: pgn:PGN_1722 or pgn:PGN_0375

13. dUTP:uridine 5'-phosphotransferase (rxn01679_c), EC 2.7.1.48
   Uridine + dUTP <=> H+ + UMP + dUDP  (cytosol)
   Genes: pgn:PGN_1722 or pgn:PGN_0375

14. dGTP:uridine 5'-phosphotransferase (rxn01370_c), EC 2.7.1.48
   dGTP + Uridine <=> H+ + UMP + dGDP  (cytosol)
   Genes: pgn:PGN_1722 or pgn:PGN_0375

15. GTP:uridine 5'-phosphotransferase (rxn38833_c), EC 2.7.1.48
   GTP + Uridine <=> GDP + H+ + UMP  (cytosol)
   Genes: pgn:PGN_1722 or pgn:PGN_0375

16. UTP:uridine 5'-phosphotransferase (rxn00712_c), EC 2.7.1.48
   UTP + Uridine <=> UDP + H+ + UMP  (cytosol)
   Genes: pgn:PGN_1722 or pgn:PGN_0375

17. dCTP:uridine 5'-phosphotransferase (rxn01674_c), EC 2.7.1.48
   Uridine + dCTP <=> H+ + UMP + dCDP  (cytosol)
   Genes: pgn:PGN_1722 or pgn:PGN_0375

18. dTTP:uridine 5'-phosphotransferase (rxn01516_c), EC 2.7.1.48
   Uridine + TTP <=> H+ + UMP + dTDP  (cytosol)
   Genes: pgn:PGN_1722 or pgn:PGN_0375

19. ATP:uridine 5'-phosphotransferase (rxn38831_c), EC 2.7.1.48
   ATP + Uridine <=> ADP + H+ + UMP  (cytosol)
   Genes: pgn:PGN_1722 or pgn:PGN_0375

20. dATP:uridine 5'-phosphotransferase (rxn01129_c), EC 2.7.1.48
   dATP + Uridine <=> H+ + UMP + dADP  (cytosol)
   Genes: pgn:PGN_1722 or pgn:PGN_0375

21. dATP:cytidine 5'-phosphotransferase (rxn01128_c), EC 2.7.1.48
   dATP + Cytidine <=> CMP + H+ + dADP  (cytosol)
   Genes: pgn:PGN_1722 or pgn:PGN_0375

22. dTTP:cytidine 5'-phosphotransferase (rxn01515_c), EC 2.7.1.48
   TTP + Cytidine <=> dTDP + CMP + H+  (cytosol)
   Genes: pgn:PGN_1722 or pgn:PGN_0375

23. Cytidylate Kinase (rxn28376_c), EC 2.7.4.14, 2.7.4.25
   dCMP + ATP + H+ <=> dCDP + ADP  (cytosol)
   Genes: pgn:PGN_0646

24. 2'-Deoxycytidine diphosphate:oxidized-thioredoxin 2'-oxidoreductase (rxn30430_c), EC 1.17.4.1
   CDP + trdrd <=> H2O + dCDP + trdox  (cytosol)
   Genes: erb:A4V01_17815 or pgn:PGN_1226

25. dCTP:cytidine 5'-phosphotransferase (rxn01705_c), EC 2.7.1.48
   dCTP + Cytidine <=> CMP + H+ + dCDP  (cytosol)
   Genes: pgn:PGN_1722 or pgn:PGN_0375

26. Thioredoxin Reductase (Nadph) (rxn32758_c), EC 1.6.4.5, 1.8.1.9
   trdox + NADPH + H+ <=> trdrd + NADP  (cytosol)
   Genes: pgi:PG_1134 or mthn:4412656_02447 or git:C6V83_10585 or mul:MUL_1479 or tnr:Thena_0898

27. 2'-Deoxyuridine 5'-diphosphate:oxidized-thioredoxin (rxn30431_c), EC 1.17.4.1
   UDP + trdrd <=> dUDP + H2O + trdox  (cytosol)
   Genes: erb:A4V01_17815 or pgn:PGN_1226

28. dUTP:cytidine 5'-phosphotransferase (rxn01706_c), EC 2.7.1.48
   dUTP + Cytidine <=> CMP + H+ + dUDP  (cytosol)
   Genes: pgn:PGN_1722 or pgn:PGN_0375

29. dGTP:cytidine 5'-phosphotransferase (rxn01510_c), EC 2.7.1.48
   dGTP + Cytidine <=> CMP + H+ + dGDP  (cytosol)
   Genes: pgn:PGN_1722 or pgn:PGN_0375

30. (S)-Dihydroorotate:Nad+ Oxidoreductase (rxn01361_c), EC 1.3.1.14, 1.3.3.2
   NAD + S-Dihydroorotate <=> NADH + H+ + Orotate  (cytosol)
   Genes: pgt:PGTDC60_1143 or pgn:PGN_0905

31. Cytidylate Kinase (rxn27766_c), EC 2.7.4.14, 2.7.4.25
   ATP + CMP + H+ <=> CDP + ADP  (cytosol)
   Genes: pgn:PGN_0646

32. CARBPSYN-RXN (rxn38060_c), EC 6.3.5.5
   H2CO3 + H2O + 2 ATP + L-Glutamine => Carbamoylphosphate + 2 ADP + Phosphate + L-Glutamate + 2 H+  (cytosol)
   Genes: pgn:PGN_1443 or haxi:HAALTHF_04080n or pgn:PGN_1444

33. ASPCARBTRANS-RXN (rxn35448_c), EC 2.1.3.2
   L-Aspartate + Carbamoylphosphate => N-Carbamoyl-L-aspartate + Phosphate + H+  (cytosol)
   Genes: pgn:PGN_1604 or pgi:PG_0358

34. Dihydroorotase (rxn35449_c), EC 3.5.2.3
   H+ + N-Carbamoyl-L-aspartate <=> H2O + S-Dihydroorotate  (cytosol)
   Genes: pgn:PGN_1027

35. Dihydroorotate Dehydrogenase (Ambiguous) (rxn38082_c), EC 1.3.3.1, 1.3.98.1
   S-Dihydroorotate + O2 => H2O2 + Orotate  (cytosol)
   Genes: pgn:PGN_1999

36. 5'-Nucleotidase (Dcmp) (rxn29952_c), EC 3.1.3.-, 3.1.3.5
   H2O + dCMP => Phosphate + Deoxycytidine  (cytosol)
   Genes: bxy:BXY_10430 or pgi:PG_2163 or csh:Closa_3590

37. Deoxycytidine aminohydrolase (rxn01800_c), EC 3.5.4.14, 3.5.4.5
   Deoxycytidine + H2O + H+ <=> Deoxyuridine + NH3  (cytosol)
   Genes: pgi:PG_0030

38. ATP:deoxyuridine 5'-phosphotransferase (rxn01518_c), EC 2.7.1.21
   ATP + Deoxyuridine <=> ADP + H+ + dUMP  (cytosol)
   Genes: pgn:PGN_1022

39. 5'-Nucleotidase (Dump) (rxn29956_c), EC 3.1.3.5
   dUMP + H2O => Phosphate + Deoxyuridine  (cytosol)
   Genes: bxy:BXY_10430 or pgi:PG_2163 or csh:Closa_3590

40. Dcmp Aminohydrolase (rxn31917_c), EC 3.5.4.12
   H2O + H+ + dCMP <=> NH3 + dUMP  (cytosol)
   Genes: pgi:PG_1856

41. 5,10-Methylenetetrahydrofolate:dUMP C-methyltransferase (rxn32556_c), EC 2.1.1.45
   5-10-Methylenetetrahydrofolate + dUMP => dTMP + Dihydrofolate  (cytosol)
   Genes: pgi:PG_2060

42. 5'-nucleotidase (dTMP) (rxn29955_c), EC 3.1.3.35, 3.1.3.5
   dTMP + H2O => Thymidine + Phosphate  (cytosol)
   Genes: bxy:BXY_10430 or pgi:PG_2163 or csh:Closa_3590

43. ATP:thymidine 5'-phosphotransferase (rxn01143_c), EC 2.7.1.21
   Thymidine + ATP <=> dTMP + ADP + H+  (cytosol)
   Genes: pgn:PGN_1022

44. Cytidine-5'-Monophosphate Phosphohydrolase (rxn32982_c), EC 3.1.3.5, 3.1.3.91
   H2O + CMP => Phosphate + Cytidine  (cytosol)
   Genes: bxy:BXY_10430 or pgi:PG_2163 or csh:Closa_3590

45. UTP:cytidine 5'-phosphotransferase (rxn00368_c), EC 2.7.1.48
   UTP + Cytidine <=> UDP + CMP + H+  (cytosol)
   Genes: pgn:PGN_1722 or pgn:PGN_0375

46. ATP:cytidine 5'-phosphotransferase (rxn00365_c), EC 2.7.1.-, 2.7.1.213, 2.7.1.48
   ATP + Cytidine <=> ADP + CMP + H+  (cytosol)
   Genes: pgn:PGN_1722 or pgn:PGN_0375

47. GTP:cytidine 5'-phosphotransferase (rxn00369_c), EC 2.7.1.-, 2.7.1.48
   GTP + Cytidine <=> GDP + CMP + H+  (cytosol)
   Genes: pgn:PGN_1722 or pgn:PGN_0375

48. 2',3'-Cyclic UMP 3'-nucleotidohydrolase (rxn19341_c), EC 3.1.4.16
   2',3'-Cyclic UMP + H2O <=> 3'-UMP + H+  (cytosol)
   Genes: pgn:PGN_0282

49. 3'-nucleotidase (3'-UMP) (rxn17767_c), EC 3.1.3.6
   H2O + 3'-UMP => Phosphate + Uridine  (cytosol)
   Genes: pgn:PGN_0282

50. 2',3'-Cyclic CMP 3'-nucleotidohydrolase (rxn19340_c), EC 3.1.4.16
   2',3'-Cyclic CMP + H2O <=> 3'-CMP + H+  (cytosol)
   Genes: pgn:PGN_0282

51. 3'-nucleotidase (3'-cMP) (rxn17766_c), EC 3.1.3.6
   H2O + 3'-CMP => Phosphate + Cytidine  (cytosol)
   Genes: pgn:PGN_0282

52. 3-Hydroxypropionate:Nadp+ Oxidoreductase (rxn16149_c), EC 1.1.1.-, 1.1.1.298
   Hydracrylic acid + NADP <=> 3-Oxopropanoate + NADPH + H+  (cytosol)
   Genes: mmas:MYMAC_006564 or pcre:NCTC12858_00599

53. Dutp Pyrophosphatase (rxn32257_c), EC 3.6.1.19, 3.6.1.23
   dUTP + H2O => PPi + 2 H+ + dUMP  (cytosol)
   Genes: pgi:PG_1703 or pgn:PGN_0997 or pgn:PGN_0510

54. 5,6-Dihydrothymine:NAD+ oxidoreductase (rxn01027_c), EC 1.3.1.1
   Dihydrothymine + NAD <=> Thymine + NADH + H+  (cytosol)
   Genes: cpor:BED41_04860

55. 5-Methylcytosine aminohydrolase (rxn01025_c), EC 3.5.4.1
   5-Methylcytosine + H2O + H+ <=> Thymine + NH3  (cytosol)
   Genes: loki:Lokiarch_40350

56. Cytosine aminohydrolase (rxn00717_c), EC 3.5.4.1
   Cytosine + H2O + H+ => NH3 + Uracil  (cytosol)
   Genes: loki:Lokiarch_40350

57. ODCase (rxn38244_c), EC 4.1.1.23
   H+ + Orotidylic acid => CO2 + UMP  (cytosol)
   Genes: pgn:PGN_2021